Lactobacillus fermentum IFO 3956 (Tjmoutinho/Lactobacillus): Pentose and glucuronate interconversions
Organism: Limosilactobacillus fermentum IFO 3956
11 reactions and 15 genes.
The model file names no subsystems; reactions are grouped by the subsystem or pathway that their identifiers have in BiGG, VMH, KEGG or MetaCyc, so a group may be only a fragment of its pathway.

- ATP + D-Ribulose <=> ADP + H+ + D-Ribulose5-phosphate in the cytosol. ATP:D-ribulose 5-phosphotransferase (EC 2.7.1.16, 2.7.1.47), encoded by 334390_._5_._peg_._1711 or 334390_._5_._peg_._885.
- Xylose <=> D-Lyxulose in the cytosol. D-xylose aldose-ketose-isomerase (EC 5.3.1.5), encoded by 334390_._5_._peg_._439 or (334390_._5_._peg_._1861 or 334390_._5_._peg_._449).
- ATP + D-Lyxulose <=> ADP + H+ + D-Xylulose5-phosphate in the cytosol. ATP:D-xylulose 5-phosphotransferase (EC 2.7.1.17), encoded by 334390_._5_._peg_._440.
- L-ribulose-5-phosphate <=> D-Xylulose5-phosphate in the cytosol. L-ribulose-5-phosphate 4-epimerase (EC 5.1.3.4), encoded by 334390_._5_._peg_._1710.
- UTP + Glucose-1-phosphate <=> PPi + UDP-glucose in the cytosol. UTP:alpha-D-glucose-1-phosphate uridylyltransferase (EC 2.7.7.9), encoded by 334390_._5_._peg_._371.
- NAD + 2-keto-3-deoxygluconate <=> NADH + H+ + 2,5-Diketo-3-deoxy-D-gluconate in the cytosol. 2-Dehydro-3-deoxy-D-gluconate:NAD+ 5-oxidoreductase (EC 1.1.1.125, 1.1.1.127), encoded by 334390_._5_._peg_._1942 or 334390_._5_._peg_._1942.
- NADP + L-Lyxitol <=> NADPH + H+ + L-Arabinose in the cytosol. L-Arabitol:NADP+ 1-oxidoreductase (EC 1.1.1.21), encoded by 334390_._5_._peg_._1028 or 334390_._5_._peg_._190.
- L-Arabinose <=> L-Ribulose in the cytosol. L-Arabinose aldose-ketose-isomerase (EC 5.3.1.4), encoded by 334390_._5_._peg_._1707 or 334390_._5_._peg_._423.
- ATP + L-Ribulose <=> ADP + H+ + L-ribulose-5-phosphate in the cytosol. ATP:L-ribulose 5-phosphotransferase (EC 2.7.1.16), encoded by 334390_._5_._peg_._1711.
- L-ribulose-5-phosphate <=> L-Xylulose 5-phosphate in the cytosol. L-ribulose-5-phosphate 3-epimerase (EC 5.-.-.-, 5.1.3.1, 5.1.3.22), encoded by 334390_._5_._peg_._1834.
- L-Xylulose 1-phosphate <=> Glycerone-phosphate + Glycolaldehyde in the cytosol. L-xylulose 1-phosphate glycolaldehyde-lyase (glycerone-phosphate-forming) (EC 4.1.2.19), encoded by 334390_._5_._peg_._1925.